One subsystem of Rectum.out.p_ctg.gfa.seq.fa.len.circular.fa.143 (ParkinsonLab/ChickenGIT_modeling), a genome-scale metabolic model of an organism or community that the file does not name: 3 reactions and 1 gene.

1. 3-oxoadipate:NAD+ oxidoreductase, EC 1.3.1.32
   H+ + NADH + Maleylacetate → NAD + 3-Oxoadipate  (cytosol)
   Genes: Rectum_out_p_ctg_gfa_seq_fa_len_circular_806225_804798

2. 3-oxoadipate:NADP+ oxidoreductase, EC 1.3.1.32
   H+ + NADPH + Maleylacetate → NADP + 3-Oxoadipate  (cytosol)
   Genes: Rectum_out_p_ctg_gfa_seq_fa_len_circular_806225_804798

3. maleylacetate reductase, EC 1.3.1.32
   H+ + NADH + 5-Methylmaleylacetate → NAD + 2-Methyl-3-oxoadipate  (cytosol)
   Genes: Rectum_out_p_ctg_gfa_seq_fa_len_circular_806225_804798

Subsystem: 2,4,6-trichlorophenol degradation